A KEGG organism pathway
Organism: Helicobacter pylori oki128 (Prokaryotes > Bacteria > Campylobacterota > Helicobacter)
The steps and any description are KEGG's general ones. This genome's genes are matched to them by orthology.

## Reaction sequence 1
(1) Pimeloyl-[acyl-carrier protein] => 8-Amino-7-oxononanoate. Pimeloyl-[acyl-carrier protein] + L-Alanine <=> 8-Amino-7-oxononanoate + Acyl-carrier protein + CO2 (R10124, EC 2.3.1.47). Catalysed by 8-amino-7-oxononanoate synthase: HPOKI128_02855.
(2) New starting compound: Pimeloyl-CoA => 8-Amino-7-oxononanoate. Pimeloyl-CoA + L-Alanine <=> 8-Amino-7-oxononanoate + CoA + CO2 (R03210, EC 2.3.1.47). Catalysed by 8-amino-7-oxononanoate synthase: HPOKI128_02855.
(3) 8-Amino-7-oxononanoate => 7,8-Diaminononanoate. S-Adenosyl-L-methionine + 8-Amino-7-oxononanoate <=> S-Adenosyl-4-methylthio-2-oxobutanoate + 7,8-Diaminononanoate (R03231, EC 2.6.1.62). Catalysed by adenosylmethionine---8-amino-7-oxononanoate aminotransferase: HPOKI128_04685.
(4) 7,8-Diaminononanoate => Dethiobiotin. ATP + 7,8-Diaminononanoate + CO2 <=> ADP + Orthophosphate + Dethiobiotin (R03182, EC 6.3.3.3). Catalysed by dethiobiotin synthetase: HPOKI128_06100.
(5) Dethiobiotin => Biotin. Dethiobiotin + Sulfur donor + 2 S-Adenosyl-L-methionine + 2 e- + 2 H+ <=> Biotin + 2 L-Methionine + 2 5'-Deoxyadenosine (R01078, EC 2.8.1.6). Catalysed by biotin synthase: HPOKI128_06995.

## Reaction sequence 2 (genes listed for only part of it)
(1) Malonyl-[acyl-carrier protein] => Malonyl-[acp] methyl ester. S-Adenosyl-L-methionine + Malonyl-[acyl-carrier protein] <=> S-Adenosyl-L-homocysteine + Malonyl-[acp] methyl ester (R09543, EC 2.1.1.197). Catalysed by malonyl-CoA O-methyltransferase: HPOKI128_07645.
(2) Malonyl-[acp] methyl ester => 3-Ketoglutaryl-[acp] methyl ester. Malonyl-[acp] methyl ester + Malonyl-[acyl-carrier protein] <=> 3-Ketoglutaryl-[acp] methyl ester + CO2 + Acyl-carrier protein (R10115, EC 2.3.1.179). Catalysed by 3-oxoacyl-[acyl-carrier-protein] synthase II: HPOKI128_02645.
(3) 3-Ketoglutaryl-[acp] methyl ester => 3-Hydroxyglutaryl-[acp] methyl ester. 3-Ketoglutaryl-[acp] methyl ester + NADPH + H+ <=> 3-Hydroxyglutaryl-[acp] methyl ester + NADP+ (R10116, EC 1.1.1.100). Catalysed by 3-oxoacyl-[acyl-carrier protein] reductase: HPOKI128_02660.
(4) 3-Hydroxyglutaryl-[acp] methyl ester => Enoylglutaryl-[acp] methyl ester. 3-Hydroxyglutaryl-[acp] methyl ester <=> Enoylglutaryl-[acp] methyl ester + H2O (R10117, EC 4.2.1.59). Catalysed by 3-hydroxyacyl-[acyl-carrier-protein] dehydratase: HPOKI128_07045.
(5) Enoylglutaryl-[acp] methyl ester => Glutaryl-[acp] methyl ester. Enoylglutaryl-[acp] methyl ester + NADPH + H+ <=> Glutaryl-[acp] methyl ester + NADP+ (R10118, EC 1.3.1.10). Catalysed by enoyl-[acyl-carrier protein] reductase I: HPOKI128_01070.
(6) Glutaryl-[acp] methyl ester => 3-Ketopimeloyl-[acp] methyl ester. Glutaryl-[acp] methyl ester + Malonyl-[acyl-carrier protein] <=> 3-Ketopimeloyl-[acp] methyl ester + CO2 + Acyl-carrier protein (R10119, EC 2.3.1.179). Catalysed by 3-oxoacyl-[acyl-carrier-protein] synthase II: HPOKI128_02645.
(7) 3-Ketopimeloyl-[acp] methyl ester => 3-Hydroxypimeloyl-[acp] methyl ester. 3-Ketopimeloyl-[acp] methyl ester + NADPH + H+ <=> 3-Hydroxypimeloyl-[acp] methyl ester + NADP+ (R10120, EC 1.1.1.100). Catalysed by 3-oxoacyl-[acyl-carrier protein] reductase: HPOKI128_02660.
(8) 3-Hydroxypimeloyl-[acp] methyl ester => Enoylpimeloyl-[acp] methyl ester. 3-Hydroxypimeloyl-[acp] methyl ester <=> Enoylpimeloyl-[acp] methyl ester + H2O (R10121, EC 4.2.1.59). Catalysed by 3-hydroxyacyl-[acyl-carrier-protein] dehydratase: HPOKI128_07045.
(9) Enoylpimeloyl-[acp] methyl ester => Pimeloyl-[acyl-carrier protein] methyl ester. Enoylpimeloyl-[acp] methyl ester + NADPH + H+ <=> Pimeloyl-[acyl-carrier protein] methyl ester + NADP+ (R10122, EC 1.3.1.10). Catalysed by enoyl-[acyl-carrier protein] reductase I: HPOKI128_01070.
(10) Pimeloyl-[acyl-carrier protein] methyl ester => Pimeloyl-[acyl-carrier protein]. Reaction R09725. No gene is listed for this step.

## Further reactions
* 8-Amino-7-(carboxyamino)nonanoate => Dethiobiotin. 8-Amino-7-(carboxyamino)nonanoate + ATP <=> Dethiobiotin + ADP + Orthophosphate (R12934, EC 6.3.3.3). Catalysed by dethiobiotin synthetase: HPOKI128_06100.
* Biotin => Biotinyl-5'-AMP. ATP + Biotin <=> Diphosphate + Biotinyl-5'-AMP (R01074, EC 6.3.4.15). Catalysed by BirA family transcriptional regulator, biotin operon repressor / biotin---[acetyl-CoA-carboxylase] ligase: HPOKI128_05395.
* Biotinyl-5'-AMP => Holo-[carboxylase]. Biotinyl-5'-AMP + Apo-[carboxylase] <=> AMP + Holo-[carboxylase] (R05145, EC 6.3.4.15). Catalysed by BirA family transcriptional regulator, biotin operon repressor / biotin---[acetyl-CoA-carboxylase] ligase: HPOKI128_05395.

The pathway described above: Biotin metabolism - Helicobacter pylori oki128
KEGG pathway hpyd00780
Class: Metabolism > Metabolism of cofactors and vitamins

## Modules complete in this genome
* Biotin biosynthesis, pimeloyl-ACP/CoA => biotin (M00123)
